One subsystem of Photobacterium_sp_A22_bc66_testmultiplegenomes (TheMEMOLab/SalmonMicrobialGenomeAtlas_SMGA), a genome-scale metabolic model of an organism or community that the file does not name: 4 reactions and 3 genes.

reaction | equation | compartment | EC | gene rule | PMID
Dimethylallyltranstransferase | Dimethylallyl diphosphate + Isopentenyl diphosphate → Geranyl diphosphate + Diphosphate | cytosol | 2.5.1.1 | Photobacterium_sp._A22_bc66__testmultiplegenomes.RAST.CDS.3213 | -
Geranyltranstransferase | Geranyl diphosphate + Isopentenyl diphosphate → Farnesyl diphosphate + Diphosphate | cytosol | 2.5.1.10 | Photobacterium_sp._A22_bc66__testmultiplegenomes.RAST.CDS.3213 | -
Farnesyltranstransferase (Trans, Trans, Cis-Geranylgeranyl Diphosphate-Generating) | Farnesyl diphosphate + Isopentenyl diphosphate → Diphosphate + trans,trans,cis-Geranylgeranyl diphosphate | cytosol | 2.5.1.- | Photobacterium_sp._A22_bc66__testmultiplegenomes.RAST.CDS.1006 | -
Octaprenyl pyrophosphate synthase | Farnesyl diphosphate + 5 Isopentenyl diphosphate → all-trans-Octaprenyl diphosphate + 5 Diphosphate | cytosol | 2.5.1.90 | Photobacterium_sp._A22_bc66__testmultiplegenomes.RAST.CDS.51 | -

Subsystem: Cholesterol metabolism